One subsystem of Lactobacillus plantarum strain RI-405 (Tjmoutinho/Lactobacillus), a genome-scale metabolic model of Lactiplantibacillus plantarum: 4 reactions and 9 genes.
The model file names no subsystems; reactions are grouped by the subsystem or pathway that their identifiers have in BiGG, VMH, KEGG or MetaCyc, so a group may be only a fragment of its pathway.

1. ATP:glycerol 3-phosphotransferase, EC 2.7.1.30
   ATP + Glycerol <=> ADP + H+ + Glycerol-3-phosphate  (cytosol)
   Genes: 1590_._363_._peg_._1398 or 1590_._363_._peg_._2102

2. Glycerol:NAD+ oxidoreductase, EC 1.1.1.-, 1.1.1.1, 1.1.1.21
   NAD + Glycerol <=> NADH + H+ + D-Glyceraldehyde  (cytosol)
   Genes: 1590_._363_._peg_._2138 or 1590_._363_._peg_._215 or 1590_._363_._peg_._2271 or 1590_._363_._peg_._3115 or 1590_._363_._peg_._38

3. D-Glyceraldehyde:NAD+ oxidoreductase, EC 1.2.1.3
   H2O + NAD + D-Glyceraldehyde => NADH + 2 H+ + Glycerate  (cytosol)
   Genes: 1590_._363_._peg_._101

4. propane-1,3-diol:NAD+ 1-oxidoreductase, EC 1.1.1.202
   NAD + 1,3-Propanediol <=> NADH + H+ + 3-Hydroxypropanal  (cytosol)
   Genes: 1590_._363_._peg_._147 or 1590_._363_._peg_._147

Subsystem: Glycerolipid metabolism